2702.478 (emmamglass/bacterialvaginosis_interactions): Peptidoglycan biosynthesis
Organism: Gardnerella vaginalis
8 reactions and 6 genes.
The model file names no subsystems; reactions are grouped by the subsystem or pathway that their identifiers have in BiGG, VMH, KEGG or MetaCyc, so a group may be only a fragment of its pathway.
Identifiers like gvh:HMPREF9231_1087 are KEGG genes, often of other species, which seem to stand in for this genome's matching genes.

1. Udp-N-Acetylmuramoyl-L-Alanyl-D-Glutamyl-L-Lysine:Alanyl-D-Alanine Ligase (Adp-Forming) (rxn03140_c), EC 6.3.2.10
   UDP-N-acetylmuramoyl-L-alanyl-D-glutamyl-L-lysine + ATP + Ala-Ala <-> UDP-N-acetylmuramoyl-L-alanyl-D-glutamyl-L-lysyl-D-alanyl-D-alanine + ADP + Phosphate + H+  (cytosol)
   Genes: gvh:HMPREF9231_1087 or slac:SKTS_14590

2. Undecaprenyl-diphosphate phosphohydrolase (rxn03901_c), EC 3.6.1.27
   Bactoprenyl diphosphate + H2O -> Undecaprenylphosphate + Phosphate + 2 H+  (cytosol)
   Genes: lje:BUE77_02575

3. Udpmurac(Oyl-L-Ala-D-Gamma-Glu-L-Lys-D-Ala-D-Ala):Undecaprenyl-Phosphate Phospho-N-Acetylmuramoyl-Pentapeptide-Transferase (rxn03903_c), EC 2.7.8.13
   UDPMurAc(oyl-L-Ala-D-gamma-Glu-L-Lys-D-Ala-D-Ala) + Undecaprenylphosphate <-> MurAc(oyl-L-Ala-D-gamma-Glu-L-Lys-D-Ala-D-Ala)-diphospho- undecaprenol + UMP  (cytosol)
   Genes: gvh:HMPREF9231_1086

4. Udp-N-Acetylmuramoyl-L-Alanyl-Gamma-D-Glutamyl-Meso-2,6-Diaminopimeloyl-D-Alanyl-D-Alanine:Undecaprenyl-Phosphate Phospho-N-Acetylmuramoyl-Pentapeptide-Transferase (rxn03904_c), EC 2.7.8.13
   Undecaprenylphosphate + UDP-N-acetylmuramoyl-L-alanyl-D-glutamyl-6-carboxy-L-lysyl-D-alanyl- D-alanine <-> Undecaprenyl-diphospho-N-acetylmuramoyl-L-alanyl-D-glutamyl-meso-2-6-diaminopimeloyl-D-alanyl-D-alanine + UMP  (cytosol)
   Genes: gvh:HMPREF9231_1086

5. Udp-N-Acetyl-D-Glucosamine:Undecaprenyl-Diphospho-N-Acetylmuramoyl-L-Alanyl-Gamma-D-Glutamyl-Meso-2,6-Diaminopimeloyl-D-Alanyl-D-Alanine 4-Beta-N-Acetylglucosaminlytransferase (rxn03408_c), EC 2.4.1.227
   Undecaprenyl-diphospho-N-acetylmuramoyl-L-alanyl-D-glutamyl-meso-2-6-diaminopimeloyl-D-alanyl-D-alanine + UDP-N-acetylglucosamine <-> Undecaprenyl-diphospho-N-acetylmuramoyl--N-acetylglucosamine-L-ala-D-glu-meso-2-6-diaminopimeloyl-D-ala-D-ala + UDP  (cytosol)
   Genes: gvh:HMPREF9231_1083 or lxy:O159_16300

6. Udp-N-Acetyl-D-Glucosamine:N-Acetyl-Alpha-D-Muramyl(Oyl-L-Ala-Gamma-D-Glu-L-Lys-D-Ala-D-Ala)-Diphosphoundecaprenol 4-Beta-N-Acetylglucosaminlytransferase (rxn03933_c), EC 2.4.1.227
   UDP-N-acetylglucosamine + MurAc(oyl-L-Ala-D-gamma-Glu-L-Lys-D-Ala-D-Ala)-diphospho- undecaprenol <-> Undecaprenyl-diphospho-N-acetylmuramoyl-(N-acetylglucosamine)-L-alanyl-gamma-D-glutamyl-L-lysyl-D-alanyl-D-alanine + UDP  (cytosol)
   Genes: gvh:HMPREF9231_1083 or lxy:O159_16300

7. UDP-N-acetylmuramoyl-L-alanyl-D-glutamate:L-lysine ligase (rxn02010_c), EC 6.3.2.7
   ATP + L-Lysine + UDP-N-acetylmuramoyl-L-alanyl-D-glutamate -> UDP-N-acetylmuramoyl-L-alanyl-gamma-D-glutamyl-L-lysine + ADP + Phosphate + H+  (cytosol)

8. UDP-N-acetylmuramoyl-L-alanyl-D-glutamyl-L-lysine:alanyl-D-alanine (rxn03141_c), EC 6.3.2.10
   UDP-N-acetylmuramoyl-L-alanyl-gamma-D-glutamyl-L-lysine + ATP + Ala-Ala -> UDPMurAc(oyl-L-Ala-D-gamma-Glu-L-Lys-D-Ala-D-Ala) + ADP + Phosphate + H+  (cytosol)